Glyoxylate and dicarboxylate metabolism in Yersinia enterocolitica subsp. palearctica serotype O:9 / biotype 3 (strain 105.5R(r))
Subsystem of Path2Models BMID000000140565, a genome-scale metabolic model of Yersinia enterocolitica subsp. palearctica serotype O:9 / biotype 3 (strain 105.5R(r)). It holds 25 reactions and 31 genes.
The model assigns no subsystems; reactions are grouped by the KEGG pathway of their KEGG reaction, so a group may be only a fragment of its pathway. Arrows are two-way because the pipeline did not curate directions.

1. isocitrate hydro-lyase (cis-aconitate-forming) (MNXR30609_i), EC 4.2.1.3
   H2O + cis-aconitate(3-) <-> isocitrate(3-)  (intracellular)
   Genes: YE105_C0819 or YE105_C2243

2. isocitrate glyoxylate-lyase (succinate-forming) (MNXR31733_i), EC 4.1.3.1
   isocitrate(3-) <-> succinate(2-) + glyoxylate  (intracellular)
   Genes: YE105_C3596

3. acetyl-CoA:glyoxylate C-acetyltransferase (thioester-hydrolysing, carboxymethyl-forming) (MNXR3388_i), EC 2.3.3.9, 4.1.3.2
   H2O + acetyl-CoA(4-) + glyoxylate <-> H(+) + CoA + (S)-malate  (intracellular)
   Genes: YE105_C3597

4. (S)-malate:NAD+ oxidoreductase (MNXR3464_i), EC 1.1.1.299, 1.1.1.37, 1.1.1.38
   H(+) + NADH(2-) + oxaloacetate <-> NAD(+) + (S)-malate  (intracellular)
   Genes: YE105_C0435

5. D-Glycerate:NAD+ 2-oxidoreductase (MNXR2769_i), EC 1.1.1.26, 1.1.1.29, 1.1.1.79, 1.1.1.81
   H(+) + NADH(2-) + 3-hydroxypyruvate <-> D-glycerate + NAD(+)  (intracellular)
   Genes: YE105_C1837 or YE105_C2748

6. ATP:(R)-glycerate 3-phosphotransferase (MNXR2756_i), EC 2.7.1.31
   H(+) + 3-phospho-D-glycerate + ADP <-> D-glycerate + ATP  (intracellular)
   Genes: YE105_C0369

7. D-Glycerate:NADP+ 2-oxidoreductase (MNXR3016_i), EC 1.1.1.79, 1.1.1.81, 1.1.1.92
   H(+) + 3-hydroxypyruvate + NADPH <-> D-glycerate + NADP(+)  (intracellular)
   Genes: YE105_C1837 or YE105_C2748

8. glycolate:NADP+ oxidoreductase (MNXR2760_i), EC 1.1.1.26, 1.1.1.79
   H(+) + NADPH + glyoxylate <-> glycolate + NADP(+)  (intracellular)
   Genes: YE105_C1837

9. 2-Phosphoglycolate phosphohydrolase (MNXR4193_i), EC 3.1.3.18
   H2O + 2-phosphonatoglycolate(3-) <-> glycolate + phosphate  (intracellular)
   Genes: YE105_C3685

10. Glycolate:oxygen 2-oxidoreductase (MNXR2764_i), EC 1.1.3.-, 1.1.3.15
   hydrogen peroxide + glyoxylate <-> glycolate + dioxygen  (intracellular)
   Genes: YE105_C1837

11. Glycolate:NAD+ oxidoreductase (MNXR2759_i), EC 1.1.1.26, 1.1.1.29, 1.1.1.79
   H(+) + NADH(2-) + glyoxylate <-> glycolate + NAD(+)  (intracellular)
   Genes: YE105_C1837

12. glycolate:acceptor 2-oxidoreductase (MNXR56637_i), EC 1.1.99.14
   AH2 + glyoxylate <-> glycolate + an oxidized electron acceptor  (intracellular)
   Genes: YE105_C1837

13. Formate:NAD+ oxidoreductase (MNXR2200_i), EC 1.2.1.2
   formate + NAD(+) <-> NADH(2-) + CO(2)  (intracellular)
   Genes: YE105_C1469 or YE105_C3860 or YE105_C3861 or YE105_C3862 or YE105_C3863

14. glycine synthase (MNXR2758_i), EC 1.4.4.2, 1.8.1.4, 2.1.2.10
   glycine + (6S)-5,6,7,8-tetrahydrofolate + NAD(+) <-> NADH(2-) + CO(2) + NH4(+) + (6R)-5,10-methylenetetrahydrofolate  (intracellular)
   Genes: YE105_C0870 or YE105_C0869

15. 5,10-Methylenetetrahydrofolate:glycine hydroxymethyltransferase (MNXR2619_i), EC 2.1.2.1
   (6R)-5,10-methylenetetrahydrofolate + H2O + glycine <-> L-serine + (6S)-5,6,7,8-tetrahydrofolate  (intracellular)
   Genes: YE105_C3043 or YE105_C0869

16. L-Serine:glyoxylate aminotransferase (MNXR5465_i), EC 2.6.1.45
   L-serine + glyoxylate <-> glycine + 3-hydroxypyruvate  (intracellular)
   Genes: YE105_C3043

17. hydroxypyruvate aldose-ketose-isomerase (MNXR3014_i), EC 5.3.1.22
   3-hydroxypyruvate <-> 2-hydroxy-3-oxopropanoate  (intracellular)
   Genes: YE105_C2350

18. 10-Formyltetrahydrofolate amidohydrolase (MNXR2317_i), EC 3.5.1.10
   H2O + 10-formyltetrahydrofolate(2-) <-> H(+) + formate + (6S)-5,6,7,8-tetrahydrofolate  (intracellular)
   Genes: YE105_C2290

19. L-Glutamate:ammonia ligase (ADP-forming) (MNXR32767_i), EC 6.3.1.2
   H(+) + L-glutamine zwitterion + ADP + phosphate <-> NH4(+) + ATP + L-glutamate  (intracellular)
   Genes: YE105_C0031 or YE105_C2349 or YE105_C3198 or YE105_C3389

20. hydrogen-peroxide:hydrogen-peroxide oxidoreductase (MNXR1045_i), EC 1.11.1.21, 1.11.1.6
   2 H2O + dioxygen <-> 2 hydrogen peroxide  (intracellular)
   Genes: YE105_C2736

21. D-Ribulose 1,5-bisphosphate oxygenase (MNXR13127_i), EC 4.1.1.-, 4.1.1.39
   2 H(+) + 3-phospho-D-glycerate + 2-phosphonatoglycolate(3-) <-> D-ribulose 1,5-bisphosphate(4-) + dioxygen  (intracellular)
   Genes: YE105_C0250

22. 4-hydroxy-2-oxoglutarate glyoxylate-lyase (pyruvate-forming) (MNXR1487_i), EC 4.1.1.3, 4.1.2.14, 4.1.3.16
   pyruvate + glyoxylate <-> 4-hydroxy-2-oxoglutarate(2-)  (intracellular)
   Genes: YE105_C1909

23. citrate hydro-lyase (cis-aconitate-forming) (MNXR443_i), EC 4.2.1.3, 4.2.1.4
   H2O + cis-aconitate(3-) <-> citrate  (intracellular)
   Genes: YE105_C0819 or YE105_C2243

24. acetyl-CoA:oxaloacetate C-acetyltransferase (thioester-hydrolysing) (MNXR1298_i), EC 2.3.3.1, 2.3.3.3, 4.1.3.7
   H2O + acetyl-CoA(4-) + oxaloacetate <-> H(+) + CoA + citrate  (intracellular)
   Genes: YE105_C1291 or YE105_C1629 or YE105_C1630 or YE105_C1631

25. (R)-Methylmalonyl-CoA CoA-carbonylmutase (MNXR3604_i), EC 5.4.99.2
   succinyl-CoA(5-) <-> (R)-methylmalonyl-CoA(5-)  (intracellular)
   Genes: YE105_C1976

Genes: YE105_C0819, YE105_C2243, YE105_C1291, YE105_C1629, YE105_C1630, YE105_C1631, YE105_C0435, YE105_C0031, YE105_C2349, YE105_C3198, YE105_C3389, YE105_C0369, YE105_C3043, YE105_C0869, YE105_C1837, YE105_C2748, YE105_C1976, YE105_C3597, YE105_C2350, YE105_C1909, YE105_C3596, YE105_C2290, YE105_C1469, YE105_C3860, YE105_C3861, YE105_C3862, YE105_C3863, YE105_C3685, YE105_C0870, YE105_C2736, YE105_C0250